One subsystem of AGORA2 Clostridium bolteae 90B3, a genome-scale metabolic model of Clostridium bolteae 90B3, version 2.01: 7 reactions and 14 genes.

1. 1-beta-Aspartyl-N-acetyl-D-glucosaminylamine L-asparaginohydrolase
   N4-(Acetyl-Beta-D-Glucosaminyl)Asparagine + H2O <=> N-acetyl-D-glucosamine + L-asparagine  (cytosol)
   Genes: WP_002577771.1

2. CMP-N-acetylneuraminate:alpha-N-acetylneuraminyl-2,3-beta-D-galactoside alpha-2,8-N-acetylneuraminyltransferase
   CMP-N-acetyl-beta-neuraminate(2-) + alpha-N-acetylneuraminosyl-(2->3)-beta-D-galactosyl-(1->4)-beta-D-glucosylceramide(1-) <=> CMP + GD3 + H+  (cytosol)
   Genes: HMPREF1089_RS05035

3. CMP-N-acetylneuraminate:alpha-N-acetylneuraminyl-2,3-beta-D-galactoside alpha-2,8-N-acetylneuraminyltransferase
   alpha-N-Acetylneuraminyl-2,3-beta-D-galactosyl-R + CMP-N-acetyl-beta-neuraminate(2-) <=> alpha-N-Acetylneuraminyl-2,8-alpha-N-acetylneuraminyl-2,3-beta-D- galactosyl-R + CMP + H+  (cytosol)
   Genes: HMPREF1089_RS05035

4. Acylneuraminyl hydrolase
   N-acetylneuraminate + GT1b <=> GQ1 + H2O  (cytosol)
   Genes: HMPREF1089_RS10290 or WP_002574036.1 or WP_002577775.1 or HMPREF1089_RS15420 or HMPREF1089_RS03415

5. Acylneuraminyl hydrolase
   N-acetylneuraminate + D-galactosyl-N-acylsphingosine + H+ <=> N-Acetylneuraminyl-Galactosylceramide + H2O  (cytosol)
   Genes: WP_002577775.1 or HMPREF1089_RS03415 or HMPREF1089_RS15420 or WP_002574036.1 or HMPREF1089_RS10290

6. Acyl-CoA:beta-D-galactoside 6-acetyltransferase
   Acetyl-CoA + beta-D-Galactoside <=> 6-Acetyl-beta-D-galactoside + CoA  (cytosol)
   Genes: WP_002577535.1

7. D-Galactosyl-N-acetyl-D-galactosaminyl-(N-acetylneuraminyl)-D- galactosyl-D-glucosylceramide galactohydrolase
   ganglioside GM1 + H2O <=> N-Acetyl-D-galactosaminyl-1,4-beta-N-acetylneuraminyl-2,3-alpha-D- galactosyl-1,4-beta-D-glucosylceramide + D-Galactose  (cytosol)
   Genes: HMPREF1089_RS01325 or HMPREF1089_RS22785 or HMPREF1089_RS15585 or HMPREF1089_RS16400 or HMPREF1089_RS19990 or WP_002578919.1

Genes: WP_002577771.1, HMPREF1089_RS05035, HMPREF1089_RS10290, WP_002574036.1, WP_002577775.1, HMPREF1089_RS15420, HMPREF1089_RS03415, WP_002577535.1, HMPREF1089_RS01325, HMPREF1089_RS22785, HMPREF1089_RS15585, HMPREF1089_RS16400, HMPREF1089_RS19990, WP_002578919.1

Subsystem: N-glycan degradation